# Cardiolipin Biosynthesis CL(13:0/14:0/i-19:0/a-21:0) (SMP0225834)

Organism: Homo sapiens
Category: Metabolite Pathway / Metabolic

## Summary
Cardiolipin (CL) is an important component of the inner mitochondrial membrane where it constitutes about 20% of the total lipid composition. It is essential for the optimal function of numerous enzymes that are involved in mitochondrial energy metabolism (Wikipedia). Cardiolipin biosynthesis occurs mainly in the mitochondria, but there also exists an alternative synthesis route for CDP-diacylglycerol that takes place in the endoplasmic reticulum. This second route may supplement this pathway. All membrane-localized enzymes are coloured dark green in the image. First, dihydroxyacetone phosphate (or glycerone phosphate) from glycolysis is used by the cytosolic enzyme glycerol-3-phosphate dehydrogenase [NAD(+)] to synthesize sn-glycerol 3-phosphate. Second, the mitochondrial outer membrane enzyme glycerol-3-phosphate acyltransferase esterifies an acyl-group to the sn-1 position of sn-glycerol 3-phosphate to form 1-acyl-sn-glycerol 3-phosphate (lysophosphatidic acid or LPA). Third, the enzyme 1-acyl-sn-glycerol-3-phosphate acyltransferase converts LPA into phosphatidic acid (PA or 1,2-diacyl-sn-glycerol 3-phosphate) by esterifying an acyl-group to the sn-2 position of the glycerol backbone. PA is then transferred to the inner mitochondrial membrane to continue cardiolipin synthesis. Fourth, magnesium-dependent phosphatidate cytidylyltransferase catalyzes the conversion of PA into CDP-diacylglycerol. Fifth, CDP-diacylglycerol--glycerol-3-phosphate 3-phosphatidyltransferase synthesizes phosphatidylglycerophosphate (PGP). Sixth, phosphatidylglycerophosphatase and protein-tyrosine phosphatase dephosphorylates PGP to form phosphatidylglycerol (PG). Last, cardiolipin synthase catalyzes the synthesis of cardiolipin by transferring a phosphatidyl group from a second CDP-diacylglycerol to PG. It requires a divalent metal cation cofactor.

## Reactions among these elements
1. Dihydroxyacetone phosphate + NADH => Glycerol 3-phosphate + NAD; enzyme: Glycerol-3-phosphate dehydrogenase [NAD(+)], cytoplasmic (GPD1)

## Proteins
Glycerol-3-phosphate dehydrogenase [NAD(+)], cytoplasmic (GPD1, P21695); 1-Acyl-sn-glycerol-3-phosphate acyltransferase epsilon (AGPAT5, Q9NUQ2); Phosphatidate cytidylyltransferase 2 (CDS2, O95674); CDP-diacylglycerol--glycerol-3-phosphate 3-phosphatidyltransferase, mitochondrial (PGS1, Q32NB8); Phosphatidylglycerophosphatase and protein-tyrosine phosphatase 1 (PTPMT1, Q8WUK0); Cardiolipin synthase (CRLS1, Q9UJA2); Glycerol-3-phosphate acyltransferase

## Genes in the diagram
GPAM

## Metabolites
CDP-DG(i-19:0/a-21:0); Coenzyme A; Cytidine monophosphate; Cytidine triphosphate; Dihydroxyacetone phosphate; Glycerol 3-phosphate; Hydrogen Ion; NAD; NADH; PG(16:0/16:0); Phosphate; Pyrophosphate; Tetradecanoyl-CoA ; Tridecanoyl-CoA; Water

## References
PMID 16678169, PMID 21173190, PMID 22409430, PMID 18238778, PMID 16460752, PMID 24549054, PMID 7772607, PMID 14702039, PMID 17974005